Terpenoid backbone biosynthesis in Streptococcus pneumoniae BS397
Subsystem of AGORA2 Streptococcus pneumoniae BS397, a genome-scale metabolic model of Streptococcus pneumoniae BS397, version 2.01. It holds 9 reactions and 1 gene.

- Glyceraldehyde 3-phosphate + H+ + Pyruvate => CO2 + 1-deoxy-D-xylulose 5-phosphate in the cytosol. 1-deoxy-D-xylulose 5-phosphate synthase (EC 4.1.3.37), no gene assigned.
- 1-deoxy-D-xylulose 5-phosphate + H+ + NADPH => 2-C-methyl-D-erythritol 4-phosphate + NADP+ in the cytosol. 1-deoxy-D-xylulose reductoisomerase (EC 1.1.1.267), no gene assigned.
- 2-C-methyl-D-erythritol 4-phosphate + CTP + H+ => 4-(cytidine 5-diphospho)-2-C-methyl-D-erythritol + Diphosphate in the cytosol. 2-C-methyl-D-erythritol 4-phosphate cytidylyltransferase (EC 2.7.7.60), encoded by CGSSPBS397_RS17675.
- 4-(cytidine 5-diphospho)-2-C-methyl-D-erythritol + ATP => 2-phospho-4-(cytidine 5-diphospho)-2-C-methyl-D-erythritol + ADP + H+ in the cytosol. 4-(cytidine 5-diphospho)-2-C-methyl-D-erythritol kinase (EC 2.7.1.148), no gene assigned.
- 2-phospho-4-(cytidine 5-diphospho)-2-C-methyl-D-erythritol => 2-C-methyl-D-erythritol 2,4-cyclodiphosphate + CMP in the cytosol. 2-C-methyl-D-erythritol 2,4-cyclodiphosphate synthase (EC 4.6.1.12), no gene assigned.
- 2-C-methyl-D-erythritol 2,4-cyclodiphosphate + NADH => 1-hydroxy-2-methyl-2-(E)-butenyl 4-diphosphate + H2O + NAD+ in the cytosol. 2C-methyl-D-erythritol 2,4 cyclodiphosphate dehydratase (EC 1.17.7.1), no gene assigned.
- 1-hydroxy-2-methyl-2-(E)-butenyl 4-diphosphate + H+ + NADH => Dimethylallyl diphosphate + H2O + NAD+ in the cytosol. 1-hydroxy-2-methyl-2-(E)-butenyl 4-diphosphate reductase (dmpp) (EC 1.17.1.2), no gene assigned.
- Farnesyl diphosphate + 4 Isopentenyl diphosphate => all-trans-Heptaprenyl diphosphate + 4 Diphosphate in the cytosol. prenyl transferase (EC 2.5.1.30), no gene assigned.
- all-trans-Heptaprenyl diphosphate + Isopentenyl diphosphate => all-trans-Octaprenyl diphosphate + Diphosphate in the cytosol. all-trans-Heptaprenyltransferase (EC 2.5.1.90), no gene assigned.